IAI1 (PaulineGHG/aucomana): Reactions with no subsystem (part 2 of 5)
Organism: an organism or community that the file does not name
819 reactions and 839 genes.

reaction | equation | compartment | EC | gene rule | PMID
3.4.11.4-RXN: peptidase T | a tripeptide + H2O => a proteinogenic amino acid + a dipeptide | cytosol | - | ECIAI1_1165 | -
3.4.11.6-RXN: aminopeptidase B | a peptide with an N-terminal L-arginine + H2O => L-arginine + a peptide | cytosol | - | ECIAI1_2575 | -
3.4.11.9-RXN: proline aminopeptidase P II | a peptide with an N-terminal Xaa-L-proline + H2O => a proteinogenic amino acid + a peptide with an N-terminal L-proline + H+ | cytosol | - | ECIAI1_3027 | -
3.4.13.21-RXN: (alpha)-aspartyl dipeptidase | a dipetide with an N-terminal L-aspartate + H2O => L-aspartate + a proteinogenic amino acid | cytosol | - | ECIAI1_4243 | -
ASPARTATE-RACEMASE-RXN: L-Aspartate racemase | L-aspartate => D-aspartate | cytosol | - | ECIAI1_2950 | -
3.4.13.9-RXN: proline dipeptidase | H2O + a dipeptide with a C-terminal L-proline => a proteinogenic amino acid + L-proline | cytosol | - | ECIAI1_4040 | -
3.4.15.5-RXN: dipeptidyl carboxypeptidase II | a peptidyl-dipeptidase Dcp substrate + H2O => a peptide + a dipeptide | cytosol | - | (ECIAI1_1557) or (ECIAI1_3643) | -
3.4.17.13-RXN: L,D-carboxypeptidase A | N-acetyl-D-glucosaminyl-N-acetylmuramoyl-L-alanyl-D-glutamyl-6-carboxy-L-lysyl-D-alanine + H2O => N-acetyl-D-glucosaminyl-N-acetylmuramoyl-L-alanyl-D-glutamyl-6-carboxy-L-lysine + D-alanine | cytosol | - | ECIAI1_1210 | -
RXN-19249 | Nα,Nε-diacetyl-lysyl-D-alanyl-D-alanine + H2O <=> Nα,Nε-diacetyl-lysyl-D-alanine + D-alanine | cytosol | - | (ECIAI1_0878) or (ECIAI1_4387) or (ECIAI1_0615) or (ECIAI1_3330) or (ECIAI1_2080) or (ECIAI1_0615 and ECIAI1_0878) | -
RXN-19253 | L-alanyl-γ-D-glutamyl-L-lysyl-D-alanyl-D-alanine + H2O <=> L-alanyl-γ-D-glutamyl-L-lysyl-D-alanine + D-alanine | cytosol | - | (ECIAI1_0878) or (ECIAI1_4387) or (ECIAI1_0615) or (ECIAI1_3330) or (ECIAI1_2080) or (ECIAI1_0615 and ECIAI1_0878) | -
RXN-19256 | N-acetyl-muramoyl-(L-alanyl-γ-D-glutamyl-L-lysyl-D-alanyl-D-alanine) + H2O <=> N-acetyl-muramoyl-(L-alanyl-γ-D-glutamyl-L-lysyl-D-alanine) + D-alanine | cytosol | - | (ECIAI1_0878) or (ECIAI1_4387) or (ECIAI1_0615) or (ECIAI1_3330) or (ECIAI1_2080) or (ECIAI1_0615 and ECIAI1_0878) | -
3.4.17.8-RXN: UDP-N-acetylmuramoyl-L-alanyl-D-glutamyl-6-carboxy-L-lysyl-D-alanyl-D-alanine carboxypeptidase | UDP-N-acetyl-α-D-muramoyl-L-alanyl-γ-D-glutamyl-meso-2,6-diaminopimeloyl-D-alanyl-D-alanine + H2O => UDP-N-acetylmuramoyl-L-alanyl-γ-D-glutamyl-meso-2,6-diaminopimeloyl-D-alanine + D-alanine | cytosol | - | (ECIAI1_0615) or (ECIAI1_2080) or (ECIAI1_3330) or (ECIAI1_0878) or (ECIAI1_4387) or (ECIAI1_0615 and ECIAI1_0878) | -
RXN0-2061: L,D-carboxypeptidase A | UDP-N-acetylmuramoyl-L-alanyl-γ-D-glutamyl-meso-2,6-diaminopimeloyl-D-alanine + H2O => D-alanine + UDP-N-acetyl-α-D-muramoyl-L-alanyl-γ-D-glutamyl-meso-2,6-diaminopimelate | cytosol | - | ECIAI1_1210 | -
3.4.19.5-RXN: isoaspartyl dipeptidase | a [peptide] with N-terminal β aspartate + H2O => L-aspartate + a peptide | cytosol | - | ECIAI1_4545 | -
3.4.21.105-RXN: putative intramembrane serine protease | H2O + type-1 transmembrane proteins => cleaved type-1 transmembrane proteins | cytosol | - | ECIAI1_3567 | -
3.4.21.72-RXN: IgA protease | an immunoglobulin A + H2O => fragments of immunoglobulin A | cytosol | - | ECIAI1_2311 | -
3.4.21.88-RXN: DNA-binding transcriptional repressor of SOS regulon | H2O + repressor LexA => cleaved repressor LexA | cytosol | - | ECIAI1_4274 | -
3.4.21.89-RXN: leader peptidase (signal peptidase I) | a peptide with a leader sequence + H2O => a peptide + a leader sequence | cytosol | - | ECIAI1_2680 | -
3.4.23.43-RXN: prepilin peptidase | a type IV prepilin + H2O => a [protein] C-terminal glycine + an N-terminal L-phenylalanyl-[type IV prepilin] | cytosol | - | (ECIAI1_3113) or (ECIAI1_3472) | -
3.4.24.57-RXN: O-sialoglycoprotein endopeptidase | a O-sialoglycoprotein + H2O => 2 a peptide + 2 H+ | cytosol | - | (ECIAI1_3212) or (ECIAI1_1876) | -
3.4.24.64-RXN: MPP | H2O + a mitochondrial preprotein including a mitochondrial targeting sequence => an MPP-processed mitochondrial protein + a peptide | cytosol | - | ECIAI1_3678 | -
3.5.1.27-RXN: peptide deformylase | H2O + an N-formyl-L-methionylaminoacyl-tRNA => a L-methionylaminoacyl-tRNA + formate + H+ | cytosol | - | ECIAI1_3436 | -
3.5.1.88-RXN: peptide deformylase | a [protein] N-terminal-formyl-L-methionine + H2O => an N-terminal L-methionyl-[protein] + formate | cytosol | - | ECIAI1_3436 | -
3.6.1.17-RXN: P1,P4-Bis(5'-nucleosyl)-tetraphosphate nucleotidohydrolase | P1,P4-bis(5'-guanosyl) tetraphosphate + H2O => 2 H+ + GTP + GMP | cytosol | - | ECIAI1_1140 | -
GMP-REDUCT-RXN: GMP reductase | GMP + NADPH + 2 H+ => NADP+ + IMP + ammonium | cytosol | - | ECIAI1_0102 | -
3.6.1.41-RXN: diadenosine tetraphosphatase | H2O + P1,P4-bis(5'-adenosyl) tetraphosphate => 2 H+ + 2 ADP | cytosol | - | ECIAI1_0051 | -
3.6.3.1-RXN: magnesium transporter | a phospholipid [extracellular] + ATP [cytosol] + H2O [cytosol] => a phospholipid [cytosol] + ADP [cytosol] + phosphate [cytosol] + H+ [cytosol] | several | - | ECIAI1_4474 | -
3.6.3.10-RXN: Potassium ABC transporter | ATP [cytosol] + H2O [cytosol] + H+ [cytosol] + K+ [extracellular] => K+ [cytosol] + ADP [cytosol] + phosphate [cytosol] + H+ [cytosol] | several | - | (ECIAI1_0674) or (ECIAI1_0673) | -
3.6.3.23-RXN: Dipeptide transport via ABC system (ala-asp) | an oligopeptide [extracellular] + H2O [cytosol] + ATP [cytosol] => an oligopeptide [cytosol] + phosphate [cytosol] + ADP [cytosol] + H+ [cytosol] | several | - | ECIAI1_3699 | -
3.4.21.83-RXN: protease II | an oligopeptide + H2O => 2 a peptide | cytosol | - | ECIAI1_1917 | -
3.4.24.70-RXN: oligopeptidase A | H2O + an oligopeptide => 2 a peptide | cytosol | - | ECIAI1_3643 | -
3.6.3.28-RXN: phosphonate transport via ABC system | ATP [cytosol] + phosphonate [extracellular] + H2O [cytosol] => ADP [cytosol] + phosphonate [cytosol] + phosphate [cytosol] + H+ [cytosol] | several | - | ECIAI1_4335 | -
3.6.3.3-RXN: zinc, cobalt and lead efflux system | Cd2+ [cytosol] + ATP [cytosol] + H2O [cytosol] => Cd2+ [extracellular] + ADP [cytosol] + phosphate [cytosol] + H+ [cytosol] | several | - | ECIAI1_3616 | -
3.6.3.31-RXN: ATP phosphohydrolase (polyamine-importing) | a polyamine [extracellular] + H2O [cytosol] + ATP [cytosol] => a polyamine [cytosol] + phosphate [cytosol] + ADP [cytosol] + H+ [cytosol] | several | - | ECIAI1_1163 | -
3.6.3.33-RXN: vitamin B12 transporter subunit : ATP-binding component of ABC superfamily | a Coα-[α-(5,6-dimethylbenzimidazolyl)]-cobamide [extracellular] + H2O [cytosol] + ATP [cytosol] => a Coα-[α-(5,6-dimethylbenzimidazolyl)]-cobamide [cytosol] + phosphate [cytosol] + ADP [cytosol] | several | - | ECIAI1_1765 | -
3.6.3.44-RXN: Puromycin efflux  via ABC system | ATP [cytosol] + a xenobiotic [cytosol] + H2O [cytosol] => ADP [cytosol] + phosphate [cytosol] + a xenobiotic [extracellular] | several | - | (ECIAI1_0453) or (ECIAI1_0452) | -
4-HYDROXYBENZOATE-DECARBOXYLASE-RXN: 4-Hydroxybenzoate carboxy-lyase | H+ + 4-Hydroxybenzoate => CO2 + phenol | cytosol | - | (ECIAI1_2837) or (ECIAI1_2838) or (ECIAI1_2836) | -
4-NITROPHENYLPHOSPHATASE-RXN: 4-Nitrophenyl phosphate phosphohydrolase | 4-nitrophenyl phosphate + H2O => 4-nitrophenol + phosphate + H+ | cytosol | - | ECIAI1_0652 | -
4.1.2.20-RXN: 2,4-dihydroxyhept-2-ene-1,7-dioic acid aldolase | (2S,3S)-2,3-dihydroxy-5-oxohexanedioate => pyruvate + tartronate semialdehyde | cytosol | - | (ECIAI1_3274) or (ECIAI1_4570) | -
RXN0-305: hydroxypyruvate isomerase | hydroxypyruvate <=> tartronate semialdehyde | cytosol | - | (ECIAI1_2834) or (ECIAI1_0511) | -
4.1.99.4-RXN: 1-Aminocyclopropane-1-carboxylate endolyase (deaminating) | H2O + 1-aminocyclopropane-1-carboxylate => ammonium + 2-oxobutanoate | cytosol | - | ECIAI1_2004 | -
4.3.1.15-RXN: 2,3-diaminopropionate ammonia-lyase | 2,3-diaminopropanoate + H2O => 2 ammonium + pyruvate | cytosol | - | ECIAI1_2991 | -
5.1.3.9-RXN: putative N-acetylmannosamine-6-P epimerase | an N-acyl-D-glucosamine 6-phosphate <=> an N-acyl-α-D-mannosamine 6-phosphate | cytosol | - | ECIAI1_3365 | -
N-ACYLMANNOSAMINE-KINASE-RXN: putative N-acetylmannosamine kinase | an N-acyl-D-mannosamine + ATP <=> an N-acyl-α-D-mannosamine 6-phosphate + ADP + H+ | cytosol | - | ECIAI1_3364 | -
5.1.99.4-RXN: 2-methylacyl-CoA 2-epimerase | a (2S)-2-methylacyl-CoA <=> a (2R)-2-methylacyl-CoA | cytosol | - | ECIAI1_2436 | -
5.3.4.1-RXN: protein disulfide isomerase II | a protein with incorrect disulfide bonds => a protein with correct disulfide bonds | cytosol | - | (ECIAI1_4369) or (ECIAI1_3012) or (ECIAI1_0589) or (ECIAI1_4059) | -
6-PHOSPHO-BETA-GLUCOSIDASE-RXN: putative 6-phospho-beta-glucosidase | D-cellobiose 6'-phosphate + H2O => D-glucopyranose 6-phosphate + D-glucopyranose | cytosol | - | (ECIAI1_2808) or (ECIAI1_3901) or (ECIAI1_1794) or (ECIAI1_1546) or (ECIAI1_3020) or (ECIAI1_3020 and ECIAI1_1546) | -
RXN-16998: phosphoglucomutase | α-glucose 1,6-bisphosphate + a phosphoglucomutase <=> D-glucopyranose 6-phosphate + a phosphorylated phosphoglucomutase | cytosol | - | ECIAI1_0667 | -
RXN-16997: phosphoglucomutase | a phosphorylated phosphoglucomutase + α-D-glucopyranose 1-phosphate <=> α-glucose 1,6-bisphosphate + a phosphoglucomutase | cytosol | - | ECIAI1_0667 | -
CELLOBIOSE-PHOSPHORYLASE-RXN: Cellobiose:orthophosphate alpha-D-glucosyltransferase | D-cellobiose + phosphate <=> D-glucopyranose + α-D-glucopyranose 1-phosphate | cytosol | - | ECIAI1_1793 | -
RXN-10770: ADPglucose sugarphosphohydrolase | ADP-α-D-glucose + H2O <=> AMP + α-D-glucopyranose 1-phosphate + 2 H+ | cytosol | - | ECIAI1_3536 | -
RXN-18999: putative glucosyltransferase | 2-O-(α-D-glucopyranosyl)-D-glycerate + phosphate <=> D-glycerate + α-D-glucopyranose 1-phosphate | cytosol | - | ECIAI1_1334 | -
TARTRATE-DECARBOXYLASE-RXN: (R,R)-Tartrate carboxy-lyase | L-tartrate + H+ <=> D-glycerate + CO2 | cytosol | - | ECIAI1_1869 | -
GLUCISOM-RXN: glucose isomerase | D-glucopyranose <=> keto-D-fructose | cytosol | - | ECIAI1_3730 | -
RXN-14260: 4-alpha-glucanotransferase (amylomaltase) | D-glucopyranose + maltopentaose <=> maltotetraose + maltose | cytosol | - | ECIAI1_3560 | -
RXN-14261: 4-alpha-glucanotransferase (amylomaltase) | maltohexaose + D-glucopyranose <=> maltopentaose + maltose | cytosol | - | ECIAI1_3560 | -
RXN-14281: putative alpha-glucosidase | maltopentaose + H2O => maltotetraose + D-glucopyranose | cytosol | - | (ECIAI1_0403 and ECIAI1_1931) or (ECIAI1_3830) or (ECIAI1_4078) | -
ABC-10-RXN: ABC-10-RXN.cp | ATP [cytosol] + iron(III)-enterobactin complex [extracellular] + H2O [cytosol] => ADP [cytosol] + phosphate [cytosol] + iron(III)-enterobactin complex [cytosol] + H+ [cytosol] | several | - | ECIAI1_0572 | -
RXN-20025: enterobactin/ferric enterobactin esterase | iron(III)-enterobactin complex + 3 H2O + H+ => iron(III)-[N-(2,3-dihydroxybenzoyl)-L-serine] complex + 2 N-(2,3-dihydroxybenzoyl)-L-serine | cytosol | - | ECIAI1_0568 | -
RXN0-6938: enterobactin/ferric enterobactin esterase | H2O + iron(III)-enterobactin complex => iron(III)-[N-(2,3-dihydroxybenzoyl)-L-serine trimer] complex + H+ | cytosol | - | ECIAI1_0568 | -
RXN-20023: enterobactin/ferric enterobactin esterase | iron(III)-[N-(2,3-dihydroxybenzoyl)-L-serine trimer] complex + H2O + H+ => iron(III)-[(2,3-dihydroxybenzoylserine)2] complex + N-(2,3-dihydroxybenzoyl)-L-serine | cytosol | - | ECIAI1_0568 | -
RXN-20024: enterobactin/ferric enterobactin esterase | iron(III)-[(2,3-dihydroxybenzoylserine)2] complex + H2O + H+ => iron(III)-[N-(2,3-dihydroxybenzoyl)-L-serine] complex + N-(2,3-dihydroxybenzoyl)-L-serine | cytosol | - | ECIAI1_0568 | -
ABC-16-RXN: Maltose-ABC transport | maltose [extracellular] + ATP [cytosol] + H2O [cytosol] => maltose [cytosol] + ADP [cytosol] + phosphate [cytosol] + H+ [cytosol] | several | - | ECIAI1_4264 | -
ABC-2-RXN: Putative ATP-binding component of ABC sugar transport system | H2O [cytosol] + ATP [cytosol] + L-arabinose [extracellular] => phosphate [cytosol] + ADP [cytosol] + H+ [cytosol] + L-arabinose [cytosol] | several | - | (ECIAI1_1985) or (ECIAI1_1983) or (ECIAI1_1984) or (ECIAI1_2226) or (ECIAI1_3933) or (ECIAI1_0324) | -
ABC-20-RXN: Nickel-ABC transport | Ni2+ [extracellular] + H2O [cytosol] + ATP [cytosol] => Ni2+ [cytosol] + ADP [cytosol] + phosphate [cytosol] + H+ [cytosol] | several | - | (ECIAI1_3626) or (ECIAI1_3625) or (ECIAI1_3627) or (ECIAI1_3624) or (ECIAI1_3623) | -
ABC-23-RXN: ABC-23-RXN.cp | ATP [cytosol] + H2O [cytosol] + an alkylphosphonate [extracellular] => ADP [cytosol] + phosphate [cytosol] + an alkylphosphonate [cytosol] + H+ [cytosol] | several | - | ECIAI1_4335 | -
ABC-24-RXN: Spermidine-ABC transport | ATP [cytosol] + spermidine [extracellular] + H2O [cytosol] => ADP [cytosol] + phosphate [cytosol] + spermidine [cytosol] + H+ [cytosol] | several | - | ECIAI1_1163 | -
GSPAMID-RXN: fused glutathionylspermidine amidase; glutathionylspermidine synthetase | glutathionylspermidine + H2O <=> glutathione + spermidine | cytosol | - | ECIAI1_3137 | -
RXN-18092: gamma-glutamyltranspeptidase | glutathione + glycyl-glycine => γ-L-glutamyl-glycylglycine + L-cysteinylglycine | cytosol | - | ECIAI1_3591 | -
RXN-19629: glutaredoxin 1, redox coenzyme for ribonucleotide reductase (RNR1a) | 2 glutathione + S-sulfo-L-cysteine => L-cysteine + sulfite + H+ + glutathione disulfide | cytosol | - | (ECIAI1_1202) or (ECIAI1_0888) | -
RXN-8315 | sulfite + H+ <=> hydrogensulfite | cytosol | - | - | -
RXN-19922: chemotaxis regulator, protein-glutamate methyltransferase | S-adenosyl-L-methionine + glutathione => S-methylglutathione + S-adenosyl-L-homocysteine + H+ | cytosol | - | ECIAI1_1971 | -
RXN-21025: arsenate reductase | thiarsahydroxy-[arsenate reductase] + H+ + glutathione => S-glutathionyl-thiarsahydroxy-[arsenate reductase] + H2O | cytosol | - | (ECIAI1_3783) or (ECIAI1_3650) or (ECIAI1_2547) | -
RXN-21026: arsenate reductase | S-glutathionyl-thiarsahydroxy-[arsenate reductase] + a glutaredoxin dithiol => S-arsorososulfanethiol-[arsenate reductase] + a [glutaredoxin]-glutathione disulfide + H2O | cytosol | - | (ECIAI1_3783) or (ECIAI1_3650) or (ECIAI1_2547) | -
RXN-21027: arsenate reductase | S-arsorososulfanethiol-[arsenate reductase] + 2 H2O => arsenite + an [arsenate reductase]-L-cysteine + H+ | cytosol | - | (ECIAI1_3783) or (ECIAI1_3650) or (ECIAI1_2547) | -
RXN-21024: arsenate reductase | an [arsenate reductase]-L-cysteine + arsenate + H+ => thiarsahydroxy-[arsenate reductase] + H2O | cytosol | - | (ECIAI1_3783) or (ECIAI1_3650) or (ECIAI1_2547) | -
RXN-22316 | arsenite <=> arsenite2- + H+ | cytosol | - | - | -
RXN-22317 | arsenite2- <=> arsenite3- + H+ | cytosol | - | - | -
RXN-22064 | spermidine + 2-oxoglutarate <=> N-(3-aminopropyl)-4-aminobutanal + L-glutamate | cytosol | - | ECIAI1_3220 | -
2.6.1.57-RXN: tyrosine aminotransferase, tyrosine-repressible, PLP-dependent | an aromatic amino acid + 2-oxoglutarate <=> an aromatic 2-oxo-acid + L-glutamate | cytosol | - | ECIAI1_4285 | -
DIAMTRANSAM-RXN: putrescine:2-oxoglutaric acid aminotransferase, PLP-dependent | an aliphatic α,ω-diamine + 2-oxoglutarate <=> L-glutamate + Aliphatic-Omega-Amino-Aldehydes | cytosol | - | ECIAI1_3220 | -
RXN-6341: bifunctional folylpolyglutamate synthase and dihydrofolate synthase | a (6S)-5-formyltetrahydrofolate + L-glutamate + ATP => a (6S)-5-formyltetrahydrofolate + ADP + phosphate | cytosol | - | ECIAI1_2392 | -
RXN0-5422: tRNA-queuosine glutamyltransferase | queuosine at position 34 of a tRNAAsp + ATP + L-glutamate => glutamyl-queuosine at position 34 of a tRNAAsp + AMP + diphosphate + 2 H+ | cytosol | - | ECIAI1_0142 | -
RXN0-6726: ribosomal protein S6 modification protein | a [protein] C-terminal L-glutamate + L-glutamate + ATP => a [protein] C-terminal α-L-glutamate-α-L-glutamate + ADP + phosphate + H+ | cytosol | - | ECIAI1_0891 | -
ABC-25-RXN: Putrescine-ABC transport | ATP [cytosol] + putrescine [extracellular] + H2O [cytosol] => ADP [cytosol] + phosphate [cytosol] + putrescine [cytosol] + H+ [cytosol] | several | - | (ECIAI1_0894) or (ECIAI1_1163) | -
ABC-27-RXN: phosphate transporter subunit; ATP-binding component of ABC superfamily | ATP [cytosol] + phosphate [extracellular] + H2O [cytosol] => ADP [cytosol] + 2 phosphate [cytosol] + H+ [cytosol] | several | - | ECIAI1_3905 | -
ABC-28-RXN | ATP [cytosol] + D-ribopyranose [extracellular] + H2O [cytosol] => ADP [cytosol] + phosphate [cytosol] + D-ribopyranose [cytosol] + H+ [cytosol] | several | - | ECIAI1_3933 | -
RXN-14883 | aldehydo-D-ribose <=> D-ribopyranose | cytosol | - | - | -
ABC-32-RXN: Thiamin-ABC transport | ATP [cytosol] + thiamine [extracellular] + H2O [cytosol] => ADP [cytosol] + phosphate [cytosol] + thiamine [cytosol] + H+ [cytosol] | several | - | ECIAI1_0066 | -
THIAMIN-PYRIDINYLASE-RXN: Thiamin:beta 2-methyl-4-aminopyrimidine-5-methenyltransferase | pyridine + thiamine => heteropyrithiamine + 5-(2-hydroxyethyl)-4-methylthiazole | cytosol | - | ECIAI1_0424 | -
ABC-33-RXN: xylose ABC transporter | ATP [cytosol] + H2O [cytosol] + D-xylose [extracellular] => ADP [cytosol] + phosphate [cytosol] + H+ [cytosol] + D-xylose [cytosol] | several | - | (ECIAI1_1985) or (ECIAI1_1983) or (ECIAI1_1984) or (ECIAI1_2226) or (ECIAI1_3933) or (ECIAI1_0324) | -
ABC-42-RXN: Putative ATP-binding component of ABC sugar transport system | D-allose [extracellular] + ATP [cytosol] + H2O [cytosol] => D-allose [cytosol] + ADP [cytosol] + phosphate [cytosol] + H+ [cytosol] | several | - | (ECIAI1_1985) or (ECIAI1_1983) or (ECIAI1_1984) or (ECIAI1_2226) or (ECIAI1_3933) or (ECIAI1_0324) | -
ABC-5-RXN: vitamin B12 transporter subunit : ATP-binding component of ABC superfamily | ATP [cytosol] + cob(I)alamin [extracellular] + H2O [cytosol] => ADP [cytosol] + phosphate [cytosol] + cob(I)alamin [cytosol] + H+ [cytosol] | several | - | ECIAI1_1765 | -
RXN-19333: putative cobalamin adenosyltransferase in ethanolamine utilization | ATP + cob(I)alamin + H2O => adenosylcobalamin + diphosphate + phosphate | cytosol | - | ECIAI1_2507 | -
ABC-64-RXN: Taurine-ABC transport | taurine [extracellular] + ATP [cytosol] + H2O [cytosol] => taurine [cytosol] + ADP [cytosol] + phosphate [cytosol] + H+ [cytosol] | several | - | ECIAI1_0365 | -
ABC-7-RXN: sulfate/thiosulfate transporter subunit; ATP-binding component of ABC superfamily | ATP [cytosol] + thiosulfate [extracellular] + H2O [cytosol] => ADP [cytosol] + phosphate [cytosol] + thiosulfate [cytosol] + H+ [cytosol] | several | - | ECIAI1_2479 | -
RXN0-6385 | thiosulfate + a reduced thioredoxin => an oxidized thioredoxin + sulfite + hydrogen sulfide + H+ | cytosol | - | (ECIAI1_3568) or (ECIAI1_1818) | -
ABC-70-RXN: sulfate/thiosulfate transporter subunit; ATP-binding component of ABC superfamily | ATP [cytosol] + sulfate [extracellular] + H2O [cytosol] => ADP [cytosol] + sulfate [cytosol] + phosphate [cytosol] + H+ [cytosol] | several | - | ECIAI1_2479 | -
ACETYLESTERASE-RXN: acetyl esterase | H2O + an acetyl ester => an alcohol + acetate + H+ | cytosol | - | (ECIAI1_0479) or (ECIAI1_3555) | -
ACYLAMINOACYL-PEPTIDASE-RXN: N-acylpeptide hydrolase | an N-acylated peptide + H2O => an N-acylated amino acid + a peptide | cytosol | - | predicted_UTI89_C1599_vs_CU928160.2 | -
ACYLPHOSPHATASE-RXN: acylphosphatase | H2O + an acyl phosphate => phosphate + a carboxylate + H+ | cytosol | - | ECIAI1_1009 | -
ADENYLATECYC-RXN: putative adenylate cyclase | ATP => cyclic-AMP + diphosphate | cytosol | - | (ECIAI1_3993) or (ECIAI1_3201) or (ECIAI1_2826) or (ECIAI1_2577) | -
RXN0-5038: cyclic 3',5'-adenosine monophosphate phosphodiesterase | H2O + cyclic-AMP => H+ + AMP | cytosol | - | ECIAI1_3180 | -
ADPSUGPPHOSPHAT-RXN: ADPglucose sugarphosphohydrolase | an ADP-sugar + H2O => AMP + an α-D-aldose 1-phosphate + 2 H+ | cytosol | - | ECIAI1_3536 | -
ALKAPHOSPHA-RXN: bacterial alkaline phosphatase | a phosphate monoester + H2O => an alcohol + phosphate | cytosol | - | (ECIAI1_0382) or (ECIAI1_2856) | -
ALLOPHANATE-HYDROLASE-RXN: Urea-1-carboxylate amidohydrolase | urea-1-carboxylate + H2O + 3 H+ => 2 ammonium + 2 CO2 | cytosol | - | (ECIAI1_0685) or (ECIAI1_0686) | -
AMIDASE-RXN: putative synthetase/amidase | a monocarboxylic acid amide + H2O => a monocarboxylate + ammonium | cytosol | - | (ECIAI1_0609) or (ECIAI1_4419) | -
AMINEOXID-RXN: Aliphatic-amine oxidase | an aliphatic amine + H2O + dioxygen => an aldehyde + ammonium + hydrogen peroxide | cytosol | - | ECIAI1_1386 | -
1.2.7.5-RXN: AOR | an aldehyde + H2O + 2 an oxidized ferredoxin [iron-sulfur] cluster => a carboxylate + 3 H+ + 2 a reduced ferredoxin [iron-sulfur] cluster | cytosol | - | ECIAI1_1724 | -
RXN-20190 | 8 H2O + 4 a reduced ferredoxin [iron-sulfur] cluster + acetylene + 8 ATP => 4 an oxidized ferredoxin [iron-sulfur] cluster + H2 + ethene + 8 ADP + 8 phosphate + 4 H+ | cytosol | - | ECIAI1_2188 | -
RXN-16420: Knallgas reaction | 2 H2 + dioxygen => 2 H2O | cytosol | - | ECIAI1_1015 | -
RXN-21602 | formaldehyde + H2O + 2 an oxidized ferredoxin [iron-sulfur] cluster => formate + 3 H+ + 2 a reduced ferredoxin [iron-sulfur] cluster | cytosol | - | ECIAI1_1724 | -
TRNA-S-TRANSFERASE-RXN: putative C32 tRNA thiolase | ATP + 2 a reduced ferredoxin [iron-sulfur] cluster + H+ + an [L-cysteine desulfurase]-S-sulfanyl-L-cysteine + a cytosine32 in tRNA => 2 an oxidized ferredoxin [iron-sulfur] cluster + an [L-cysteine desulfurase]-L-cysteine + AMP + diphosphate + a 2-thiocytosine32 in tRNA | cytosol | - | ECIAI1_1374 | -
RXN-21603 | acetaldehyde + H2O + 2 an oxidized ferredoxin [iron-sulfur] cluster => acetate + 3 H+ + 2 a reduced ferredoxin [iron-sulfur] cluster | cytosol | - | ECIAI1_1724 | -
RXN-21604 | H2O + 2 an oxidized ferredoxin [iron-sulfur] cluster + crotonaldehyde => 3 H+ + 2 a reduced ferredoxin [iron-sulfur] cluster + crotonate | cytosol | - | ECIAI1_1724 | -
RXN-21605 | 1-butanal + H2O + 2 an oxidized ferredoxin [iron-sulfur] cluster => butanoate + 3 H+ + 2 a reduced ferredoxin [iron-sulfur] cluster | cytosol | - | ECIAI1_1724 | -
RXN-21606 | 1-propanal + H2O + 2 an oxidized ferredoxin [iron-sulfur] cluster => propanoate + 3 H+ + 2 a reduced ferredoxin [iron-sulfur] cluster | cytosol | - | ECIAI1_1724 | -
PROPANOATECOA-LIGASE-RXN: Propionate--CoA ligase (ADP-forming) | propanoate + ATP + coenzyme A <=> propanoyl-CoA + ADP + phosphate | cytosol | - | ECIAI1_2702 | -
PROPIONLACT-RXN: Acetyl-CoA:propanoate CoA-transferase | propanoyl-CoA + (S)-lactate <=> propanoate + (S)-lactoyl-CoA | cytosol | - | ECIAI1_1747 | -
RXN-21607 | glutaraldehyde + H2O + 2 an oxidized ferredoxin [iron-sulfur] cluster => glutarate semialdehyde + 2 a reduced ferredoxin [iron-sulfur] cluster + 3 H+ | cytosol | - | ECIAI1_1724 | -
AMINOACYLASE-RXN: putative peptidase, para-aminobenzoyl-glutamate utilization protein | an N-acylated aliphatic-L-amino acid + H2O => a carboxylate + an aliphatic L-amino acid | cytosol | - | ECIAI1_1367 | -
AMINOCYL-TRNA-HYDROLASE-RXN: peptidyl-tRNA hydrolase | H2O + an N-modified aminoacyl-[tRNA] => an N-modified amino acid + H+ + an uncharged tRNA | cytosol | - | (ECIAI1_1225) or (ECIAI1_1232) or (ECIAI1_0275) or (ECIAI1_0192) | -
ARYLSULFAT-RXN: putative sulfatase/phosphatase | an aryl sulfate + H2O => a phenol + sulfate + H+ | cytosol | - | (ECIAI1_2346) or (ECIAI1_2270) or (ECIAI1_1508) or (ECIAI1_4163) or (ECIAI1_3705) or (ECIAI1_4344) or (ECIAI1_3322) or (ECIAI1_3856) | -
ATPASE-RXN: ATP phosphohydrolase (protein-secreting) | ATP + H2O => ADP + phosphate + H+ | cytosol | - | ECIAI1_3087 | -
BETA-LACTAMASE-RXN: ampicillinase | H2O + a β-lactam => a substituted β-amino acid + H+ | cytosol | - | (ECIAI1_0371) or (ECIAI1_4387) or (ECIAI1_2487) | -
CARBODEHYDRAT-RXN: carbonic anhydrase | carbonic acid <=> H2O + CO2 | cytosol | - | (ECIAI1_0124) or (ECIAI1_0037) or (ECIAI1_1227) or (ECIAI1_0341) | -
CARBOXY-OXOHEPT-ENEDIOATE-DECARBOXY-RXN: 4-hydroxyphenylacetate degradation bifunctional isomerase/decarboxylase | H+ + (3E,5R)-5-carboxy-2-oxohept-3-enedioate <=> (2Z,4Z)-2-hydroxyhepta-2,4-dienedioate + CO2 | cytosol | - | ECIAI1_4575 | -
RXN1K-87: 4-hydroxyphenylacetate degradation bifunctional isomerase/decarboxylase | (2Z,4Z)-2-hydroxyhepta-2,4-dienedioate => (4Z)-2-oxohept-4-enedioate | cytosol | - | ECIAI1_4575 | -
CARBOXYLESTERASE-RXN: carboxylesterase of pimeloyl-CoA synthesis | a carboxylic ester + H2O => an alcohol + a carboxylate + H+ | cytosol | - | ECIAI1_3555 | -
CDPDIGLYPYPHOSPHA-RXN: CDP-diacylglycerol phosphotidylhydrolase | a CDP-diacylglycerol + H2O => a 1,2-diacyl-sn-glycerol 3-phosphate + CMP + 2 H+ | cytosol | - | (ECIAI1_4198) or (ECIAI1_4123) | -
CITLY-RXN: citrate lyase | citrate => oxaloacetate + acetate | cytosol | - | (ECIAI1_0599) or (ECIAI1_0601) or (ECIAI1_0600) | -
CYCPHOSDIESTER-RXN: 2':3'-cyclic-nucleotide 2'-phosphodiesterase | H2O + a ribonucleoside 2',3'-cyclic phosphate => a ribonucleoside 3'-phosphate + H+ | cytosol | - | ECIAI1_4447 | -
CYTIDINEKIN-RXN: uridine/cytidine kinase | cytidine + GTP => H+ + CMP + GDP | cytosol | - | ECIAI1_2142 | -
CYTOCHROME-C-PEROXIDASE-RXN: cytochrome C peroxidase (cpp-like) | hydrogen peroxide + 2 a reduced c-type cytochrome + 2 H+ => 2 H2O + 2 an oxidized c-type cytochrome | cytosol | - | ECIAI1_3668 | -
DCYSDESULF-RXN: D-cysteine desulfhydrase, PLP-dependent | H2O + D-cysteine => ammonium + pyruvate + hydrogen sulfide | cytosol | - | ECIAI1_2004 | -
DIENOYLCOAREDUCT-RXN: 2,4-dienoyl-CoA reductase, NADH and FMN-linked | (2E,4Z)-deca-2,4-dienoyl-CoA + NADPH + H+ => (2E)-dec-2-enoyl-CoA + NADP+ | cytosol | - | ECIAI1_3228 | -
DSERDEAM-RXN: D-serine ammonia-lyase | D-serine => pyruvate + ammonium | cytosol | - | ECIAI1_2431 | -
ENDOPOLYPHOSPHATASE-RXN: broad specificity 5'(3')-nucleotidase and polyphosphatase | a polyphosphate + H2O <=> an oligophosphate | cytosol | - | ECIAI1_2845 | -
FATTY-ACYL-ETHYL-ESTER-SYNTHASE-RXN: carboxylesterase of pimeloyl-CoA synthesis | a long-chain acyl ethyl ester + H2O => a long-chain fatty acid + ethanol + H+ | cytosol | - | ECIAI1_3555 | -
FORMYLMETHIONINE-DEFORMYLASE-RXN: N-Formyl-L-methionine amidohydrolase | H2O + N-formyl-L-methionine => L-methionine + formate | cytosol | - | ECIAI1_3436 | -
GLUCOSE-6-PHOSPHATE-1-EPIMERASE-RXN: alpha-D-Glucose 6-phosphate ketol-isomerase | α-D-glucose 6-phosphate <=> β-D-glucose 6-phosphate | cytosol | - | ECIAI1_4250 | -
RXN-16996 | glucose-1,6-bisphosphate + a β-phosphoglucomutase + H+ <=> β-D-glucose 6-phosphate + a phosphorylated β-phosphoglucomutase | cytosol | - | ECIAI1_1342 | -
RXN-16995 | a phosphorylated β-phosphoglucomutase + β-D-glucopyranose 1-phosphate <=> glucose-1,6-bisphosphate + a β-phosphoglucomutase + H+ | cytosol | - | ECIAI1_1342 | -
GLY-X-CARBOXYPEPTIDASE-RXN: Gly-X carboxypeptidase | a peptide with a penultimate glycine + H2O => a peptide with a C-terminal glycine + an amino acid | cytosol | - | ECIAI1_1351 | -
GAMMA-GLUTAMYLTRANSFERASE-RXN: gamma-glutamyltranspeptidase | an amino acid + a 5-L-glutamyl-[peptide] => an α-(5-L-glutamyl)-amino acid + a peptide + 2 H+ | cytosol | - | ECIAI1_3591 | -
HEXOKINASE-RXN: glucokinase | a D-hexose + ATP => D-hexose 6-phosphate + ADP + H+ | cytosol | - | ECIAI1_2454 | -
HIPPURATE-HYDROLASE-RXN: N-Benzoylglycine amidohydrolase | H2O + hippurate => glycine + benzoate | cytosol | - | ECIAI1_1367 | -
LTAA-RXN: L-allo-threonine aldolase, PLP-dependent | L-allo-threonine <=> glycine + acetaldehyde | cytosol | - | ECIAI1_0910 | -
PHENYLSERINE-ALDOLASE-RXN: L-threo-3-phenylserine benzaldehyde-lyase | L-threo-3-phenylserine <=> glycine + benzaldehyde | cytosol | - | ECIAI1_0910 | -
RXN0-6563: 4-hydroxy-L-threonine aldolase | 4-hydroxy-L-threonine <=> glycine + glycolaldehyde | cytosol | - | ECIAI1_0910 | -
L-IDITOL-2-DEHYDROGENASE-RXN: putative iditol dehydrogenase | L-iditol + NAD+ <=> keto-L-sorbose + NADH + H+ | cytosol | - | (ECIAI1_2598) or (ECIAI1_1837) or (ECIAI1_1839) | -
RXN-14811 | keto-L-sorbose <=> L-sorbopyranose | cytosol | - | - | -
LTARTDEHYDRA-RXN: L-tartrate dehydratase | L-tartrate => H2O + oxaloacetate | cytosol | - | (ECIAI1_3210) or (ECIAI1_3209) | -
LYSINEARGININE-CARBOXYPEPTIDASE-RXN: CPN | a protein with a basic C-terminal amino-acid + H2O => a peptide + a basic amino acid | cytosol | - | ECIAI1_1351 | -
LYSOPHOSPHOLIPASE-RXN: lysophospholipase L(2) | a 1-acyl-sn-glycero-3-phosphocholine + H2O => H+ + a carboxylate + sn-glycero-3-phosphocholine | cytosol | - | (ECIAI1_0497) or (ECIAI1_4020) | -
MANNPGUANYLTRANGDP-RXN: Mannose-1-phosphate guanylyltransferase (GDP) | GDP + H+ + α-D-mannose 1-phosphate => phosphate + GDP-α-D-mannose | cytosol | - | (ECIAI1_2124) or (ECIAI1_2104) or (ECIAI1_2124 and ECIAI1_2104) or (ECIAI1_2126) | -
GDPMANMANHYDRO-RXN: GDP-mannose mannosyl hydrolase | GDP-α-D-mannose + H2O => D-mannose + H+ + GDP | cytosol | - | ECIAI1_2126 | -
METHIONYL-TRNA-FORMYLTRANSFERASE-RXN: 10-formyltetrahydrofolate:L-methionyl-tRNA(fMet) N-formyltransferase | an N10-formyltetrahydrofolate + an L-methionyl-[initiator tRNAMet] => a tetrahydrofolate + an N-formyl-L-methionyl-[initiator tRNAmet] + H+ | cytosol | - | ECIAI1_3437 | -
MVHMETH-RXN: hydrogenase 4 | 2 H+ + 2 e- => H2 | cytosol | - | (ECIAI1_2540) or (ECIAI1_2536) or (ECIAI1_2541) or (ECIAI1_2535) or (ECIAI1_2534) or (ECIAI1_2813) or (ECIAI1_2539) or (ECIAI1_2532) or (ECIAI1_2533) or (ECIAI1_2537) or (ECIAI1_2816) or (ECIAI1_2538) or (ECIAI1_2817) | -
N-ACYLGLUCOSAMINE-2-EPIMERASE-RXN: N-acetylglucosamine 2-epimerase | an N-acyl-D-glucosamine <=> an N-acyl-D-mannosamine | cytosol | - | ECIAI1_4080 | -
N-ACYLNEURAMINATE-9-PHOSPHATASE-RXN: N-acylneuraminate-9-phosphatase | an N-acyl-neuraminate 9-phosphate + H2O => an N-acyl-neuraminate + phosphate | cytosol | - | ECIAI1_3346 | -
N-METHYL-L-AMINO-ACID-OXIDASE-RXN: N-methyltryptophan oxidase, FAD-binding | an Nα-methyl L-amino acid + dioxygen + H2O => an L-amino acid + formaldehyde + hydrogen peroxide | cytosol | - | ECIAI1_1094 | -
RXN-9559 | norfuraneol + formaldehyde => 4-hydroxy-5-methyl-2-methylene-3(2H)-furanone + H2O | cytosol | - | - | -
AMINO-ACID-RACEMASE-RXN: putative amino acid racemase | an L-amino acid <=> a D-amino acid | cytosol | - | (ECIAI1_3084) or (ECIAI1_3519) | -
NADPH-DEHYDROGENASE-FLAVIN-RXN: flavin reductase | 2 H+ + riboflavin + NADPH => reduced riboflavin + NADP+ | cytosol | - | (ECIAI1_1465) or (ECIAI1_0978) or (ECIAI1_1052) or (ECIAI1_3893) or (ECIAI1_4037) | -
NUCLEOSIDE-TRIPHOSPHATASE-RXN: putative nucleoside triphosphate hydrolase domain protein | H2O + a nucleoside triphosphate => phosphate + a nucleoside diphosphate + H+ | cytosol | - | (ECIAI1_2509) or (ECIAI1_3087) | -
2.7.7.8-RXN: polynucleotide phosphorylase/polyadenylase | a single-stranded RNA + phosphate <=> a single-stranded RNA + a nucleoside diphosphate | cytosol | - | (ECIAI1_3314) or (ECIAI1_3404) | -